eciCHO3595_unblocked (LewisLabUCSD/iCHO3K): Methylglyoxal Metabolism
Organism: an organism or community that the file does not name
6 reactions and 9 genes.
The model file names no subsystems; reactions are grouped by the subsystem or pathway that their identifiers have in BiGG, VMH, KEGG or MetaCyc, so a group may be only a fragment of its pathway.

- h2o + o2 + aminoacetone => ammonium + hydrogen peroxide + methylglyoxal in the cytosol. Aminoacetone:oxygen oxidoreductase(deaminating)(flavin-containing) (EC 1.4.3.21, 1.4.3.4, 1.4.3.6), encoded by G_100762926 or G_100762635 or G_100759648 or G_100760815.
- proton + nicotinamide adenine dinucleotide phosphate - reduced + methylglyoxal => nicotinamide adenine dinucleotide phosphate + acetol cytosol in the cytosol. aldose reductase (methylglyoxal) (EC 1.1.1, 1.1.1.-), encoded by G_100751755 or G_100751272 or G_100689106.
- proton + nicotinamide adenine dinucleotide - reduced + methylglyoxal => nicotinamide adenine dinucleotide + (r)-lactaldehyde in the cytosol. D-Lactaldehyde:NAD+ 1-oxidoreductase (EC 1.1.1.78, 1.1.1.79), encoded by G_100751272.
- reduced glutathione + methylglyoxal => (r)-s-lactoylglutathionate(1-) in the cytosol. lactoylglutathione lyase (EC 4.4.1.5), encoded by G_100764266.
- h2o + (r)-s-lactoylglutathionate(1-) => proton + reduced glutathione + (r)-lactate in the cytosol. hydroxyacylglutathione hydrolase (EC 3.1.2.6), encoded by G_100765715.
- dihydroxyacetone phosphate => phosphate + methylglyoxal in the cytosol. methylglyoxal synthase (EC 4.2.3.3), no gene assigned.